Fatty acid oxidation in Staphylococcus aureus subsp aureus USA300 TCH959
Subsystem of AGORA2 Staphylococcus aureus subsp aureus USA300 TCH959, a genome-scale metabolic model of Staphylococcus aureus subsp aureus USA300 TCH959, version 2.01. It holds 9 reactions and 8 genes.

1. acetyl-CoA C-acyltransferase (butanoyl-CoA) (r), EC 2.3.1.16
   Acetyl-CoA + Butanoyl-CoA <-> 3-Oxohexanoyl-CoA + CoA  (cytosol)
   Genes: (HMPREF0776_RS00405 or HMPREF0776_RS10990 or HMPREF0776_RS11695) or (HMPREF0776_RS11695 or HMPREF0776_RS00405)

2. acetyl-CoA C-acyltransferase (hexanoyl-CoA) (r), EC 2.3.1.16
   Acetyl-CoA + Hexanoyl-CoA (n-C6:0CoA) <-> 3-Oxooctanoyl-CoA + CoA  (cytosol)
   Genes: HMPREF0776_RS00405 or HMPREF0776_RS11695 or HMPREF0776_RS10990

3. acetyl-CoA C-acyltransferase (octanoyl-CoA) (r), EC 2.3.1.16
   Acetyl-CoA + Octanoyl-CoA (n-C8:0CoA) <-> 3-Oxodecanoyl-CoA + CoA  (cytosol)
   Genes: HMPREF0776_RS10990 or HMPREF0776_RS11695 or HMPREF0776_RS00405

4. acetyl-CoA C-acyltransferase (decanoyl-CoA) (r), EC 2.3.1.16
   Acetyl-CoA + Decanoyl-CoA (n-C10:0CoA) <-> 3-Oxododecanoyl-CoA + CoA  (cytosol)
   Genes: HMPREF0776_RS11695 or HMPREF0776_RS10990 or HMPREF0776_RS00405

5. acetyl-CoA C-acyltransferase (dodecanoyl-CoA) (r), EC 2.3.1.16
   Acetyl-CoA + Dodecanoyl-CoA (n-C12:0CoA) <-> 3-Oxotetradecanoyl-CoA + CoA  (cytosol)
   Genes: HMPREF0776_RS00405 or HMPREF0776_RS10990 or HMPREF0776_RS11695

6. acetyl-CoA C-acyltransferase (tetradecanoyl-CoA) (r), EC 2.3.1.16
   Acetyl-CoA + Tetradecanoyl-CoA (n-C14:0CoA) <-> 3-oxopalmitoyl-CoA(4-) + CoA  (cytosol)
   Genes: HMPREF0776_RS00405 or HMPREF0776_RS11695 or HMPREF0776_RS10990

7. Acetyl Coenzyme A Carboxylase, EC 6.4.1.2
   Acetyl-CoA + ATP + Bicarbonate -> ADP + H+ + Malonyl-CoA + phosphate  (cytosol)
   Genes: HMPREF0776_RS05785 or HMPREF0776_RS05790

8. Malonyl Coenzyme A-Acp Transacylase, EC 2.3.1.85
   acyl carrier protein + Malonyl-CoA <-> CoA + Malonyl-[acyl-carrier protein]  (cytosol)
   Genes: HMPREF0776_RS03710

9. Acetyl Coenzyme A Acp Transacylase, EC 2.3.1.38
   acyl carrier protein + Acetyl-CoA <-> Acetyl-ACP + CoA  (cytosol)
   Genes: HMPREF0776_RS02415 and HMPREF0776_RS02410

Genes: HMPREF0776_RS00405, HMPREF0776_RS10990, HMPREF0776_RS11695, HMPREF0776_RS05785, HMPREF0776_RS05790, HMPREF0776_RS02415, HMPREF0776_RS02410, HMPREF0776_RS03710